Pathway: Bacterial secretion system - Bacillus mycoides ATCC 6462
KEGG pathway bmyo03070
Organism: Bacillus mycoides ATCC 6462 (Prokaryotes > Bacteria > Bacilli > Bacillus)
Projected from a reference pathway through KEGG orthologs, so not all of it need apply to this organism.
Class: Environmental Information Processing > Membrane transport

## Genes
secA (BG05_867): preprotein translocase, SecA subunit [K03070; EC 7.4.2.8]
secE (BG05_394): preprotein translocase subunit SecE [K03073]
secG (BG05_927): preprotein translocase subunit SecG [K03075]
secY (BG05_3417): preprotein translocase subunit SecY [K03076]
secY (BG05_359): preprotein translocase subunit SecY [K03076]
ffh (BG05_2179): signal recognition particle protein [K03106; EC 3.6.5.4]
ftsY (BG05_2177): fused signal recognition particle receptor [K03110]
tatAd (BG05_3791): sec-independent protein translocase protein TatA [K03116]
tatC (BG05_3790): sec-independent protein translocase protein TatC [K03118]
yajC (BG05_1611): preprotein translocase subunit YajC [K03210]
yidC (BG05_1002): YidC/Oxa1 family membrane protein insertase [K03217]
yidC (BG05_517): YidC/Oxa1 family membrane protein insertase [K03217]
secD (BG05_1616): SecD/SecF fusion protein [K12257]
